One subsystem of ecoli_k12 (kshitijtandon/fisabio-gapseq-workshop), a genome-scale metabolic model of an organism or community that the file does not name: 4 reactions and 7 genes.

1. L-serine ammonia-lyase, EC 4.3.1.19, 4.2.1.16
   L-Serine => Pyruvate + NH3  (cytosol)
   Genes: NP_417587.1 or YP_026204.1 or NP_418220.1

2. propanoyl-CoA:phosphate propanoyltransferase, EC 2.3.1.222
   Phosphate + Propionyl-CoA <=> CoA + Propionyl phosphate  (cytosol)
   Genes: NP_416800.1 or NP_416953.1

3. L-threonine ammonia-lyase (2-oxobutanoate-forming), EC 4.3.1.19, 4.2.1.16
   L-Threonine => NH3 + 2-Oxobutyrate  (cytosol)
   Genes: NP_418220.1

4. ATP:branched-chain-fatty-acid 1-phosphotransferase, EC 2.7.2.7, 2.7.2.1, 2.7.2.15, 2.7.2.14
   H+ + ATP + Isobutyrate <=> ADP + 2-Methylpropionyl phosphate  (cytosol)
   Genes: NP_416799.1 or NP_417585.2

Subsystem: L-threonine degradation I